A KEGG organism pathway
Organism: Ruminiclostridium papyrosolvens (Prokaryotes > Bacteria > Clostridia > Ruminiclostridium) (part 1 of 2)
Projected from a reference pathway through KEGG orthologs, so not all of it need apply to this organism.

[Reaction sequence 1]
1) Pyruvate <=> (S)-2-Acetolactate. (S)-2-Acetolactate + CO2 <=> 2 Pyruvate (R00226, EC 2.2.1.6). Catalysed by acetolactate synthase I/II/III large subunit: ilvB (P0092_01790), ilvB (P0092_10920), ilvB (P0092_21725); acetolactate synthase I/III small subunit: ilvN (P0092_10925), ilvN (P0092_21720).
2) (S)-2-Acetolactate <=> 3-Hydroxy-3-methyl-2-oxobutanoic acid (R05071, EC 1.1.1.86). Catalysed by ketol-acid reductoisomerase: ilvC (P0092_21715).
3) 3-Hydroxy-3-methyl-2-oxobutanoic acid <=> (R)-2,3-Dihydroxy-3-methylbutanoate. (R)-2,3-Dihydroxy-3-methylbutanoate + NADP+ <=> 3-Hydroxy-3-methyl-2-oxobutanoic acid + NADPH + H+ (R04440, EC 1.1.1.86). Catalysed by ketol-acid reductoisomerase: ilvC.
- Alternative to steps 2-3: (S)-2-Acetolactate => (R)-2,3-Dihydroxy-3-methylbutanoate. (R)-2,3-Dihydroxy-3-methylbutanoate + NADP+ <=> (S)-2-Acetolactate + NADPH + H+ (R04439, EC 1.1.1.86). Catalysed by ketol-acid reductoisomerase: ilvC.
4) (R)-2,3-Dihydroxy-3-methylbutanoate <=> 3-Methyl-2-oxobutanoic acid. (R)-2,3-Dihydroxy-3-methylbutanoate <=> 3-Methyl-2-oxobutanoic acid + H2O (R04441, EC 4.2.1.9). Catalysed by dihydroxy-acid dehydratase: ilvD (P0092_01785), P0092_05430.
5) 3-Methyl-2-oxobutanoic acid <=> L-Valine. L-Valine + 2-Oxoglutarate <=> 3-Methyl-2-oxobutanoic acid + L-Glutamate (R01214, EC 2.6.1.42). Catalysed by branched-chain amino acid aminotransferase: P0092_12455, P0092_12805.
6) New starting compound: 2-Oxobutanoate <=> (S)-2-Aceto-2-hydroxybutanoate. Pyruvate + 2-Oxobutanoate <=> (S)-2-Aceto-2-hydroxybutanoate + CO2 (R08648, EC 2.2.1.6). Catalysed by acetolactate synthase I/II/III large subunit: ilvB; acetolactate synthase I/III small subunit: ilvN.
7) (S)-2-Aceto-2-hydroxybutanoate <=> (R)-3-Hydroxy-3-methyl-2-oxopentanoate (R05069, EC 1.1.1.86). Catalysed by ketol-acid reductoisomerase: ilvC.
8) (R)-3-Hydroxy-3-methyl-2-oxopentanoate <=> (R)-2,3-Dihydroxy-3-methylpentanoate. (R)-2,3-Dihydroxy-3-methylpentanoate + NADP+ <=> (R)-3-Hydroxy-3-methyl-2-oxopentanoate + NADPH + H+ (R05068, EC 1.1.1.86). Catalysed by ketol-acid reductoisomerase: ilvC.
9) (R)-2,3-Dihydroxy-3-methylpentanoate <=> (S)-3-Methyl-2-oxopentanoic acid. (R)-2,3-Dihydroxy-3-methylpentanoate <=> (S)-3-Methyl-2-oxopentanoic acid + H2O (R05070, EC 4.2.1.9). Catalysed by dihydroxy-acid dehydratase: ilvD, P0092_05430.
10) (S)-3-Methyl-2-oxopentanoic acid <=> L-Isoleucine. L-Isoleucine + 2-Oxoglutarate <=> (S)-3-Methyl-2-oxopentanoic acid + L-Glutamate (R02199, EC 2.6.1.42). Catalysed by branched-chain amino acid aminotransferase: P0092_12455, P0092_12805.

[Reaction sequence 2]
1) 5-Phospho-alpha-D-ribose 1-diphosphate <=> 1-(5-Phospho-D-ribosyl)-ATP. 1-(5-Phospho-D-ribosyl)-ATP + Diphosphate <=> ATP + 5-Phospho-alpha-D-ribose 1-diphosphate (R01071, EC 2.4.2.17). Catalysed by ATP phosphoribosyltransferase: hisG (P0092_02180); ATP phosphoribosyltransferase regulatory subunit: hisZ (P0092_02175).
2) 1-(5-Phospho-D-ribosyl)-ATP <=> Phosphoribosyl-AMP. 1-(5-Phospho-D-ribosyl)-ATP + H2O <=> Phosphoribosyl-AMP + Diphosphate (R04035, EC 3.6.1.31). Catalysed by phosphoribosyl-AMP cyclohydrolase / phosphoribosyl-ATP pyrophosphohydrolase: hisIE (P0092_02220).
3) Phosphoribosyl-AMP <=> 5-(5-Phospho-D-ribosylaminoformimino)-1-(5-phosphoribosyl)-imidazole-4-carboxamide. Phosphoribosyl-AMP + H2O <=> 5-(5-Phospho-D-ribosylaminoformimino)-1-(5-phosphoribosyl)-imidazole-4-carboxamide (R04037, EC 3.5.4.19). Catalysed by phosphoribosyl-AMP cyclohydrolase / phosphoribosyl-ATP pyrophosphohydrolase: hisIE.
4) 5-(5-Phospho-D-ribosylaminoformimino)-1-(5-phosphoribosyl)-imidazole-4-carboxamide <=> N-(5'-Phospho-D-1'-ribulosylformimino)-5-amino-1-(5''-phospho-D-ribosyl)-4-imidazolecarboxamide (R04640, EC 5.3.1.16). Catalysed by phosphoribosylformimino-5-aminoimidazole carboxamide ribotide isomerase: hisA (P0092_02210).
5) N-(5'-Phospho-D-1'-ribulosylformimino)-5-amino-1-(5''-phospho-D-ribosyl)-4-imidazolecarboxamide <=> D-erythro-1-(Imidazol-4-yl)glycerol 3-phosphate. N-(5'-Phospho-D-1'-ribulosylformimino)-5-amino-1-(5''-phospho-D-ribosyl)-4-imidazolecarboxamide + L-Glutamine <=> D-erythro-1-(Imidazol-4-yl)glycerol 3-phosphate + 1-(5'-Phosphoribosyl)-5-amino-4-imidazolecarboxamide + L-Glutamate (R04558, EC 4.3.2.10). Catalysed by imidazole glycerol-phosphate synthase subunit HisF: hisF (P0092_02215); imidazole glycerol-phosphate synthase subunit HisH: hisH (P0092_02205).
6) D-erythro-1-(Imidazol-4-yl)glycerol 3-phosphate <=> 3-(Imidazol-4-yl)-2-oxopropyl phosphate. D-erythro-1-(Imidazol-4-yl)glycerol 3-phosphate <=> 3-(Imidazol-4-yl)-2-oxopropyl phosphate + H2O (R03457, EC 4.2.1.19). Catalysed by imidazoleglycerol-phosphate dehydratase: hisB (P0092_02195).
7) 3-(Imidazol-4-yl)-2-oxopropyl phosphate <=> L-Histidinol phosphate. L-Histidinol phosphate + 2-Oxoglutarate <=> 3-(Imidazol-4-yl)-2-oxopropyl phosphate + L-Glutamate (R03243, EC 2.6.1.9). Catalysed by histidinol-phosphate aminotransferase: hisC (P0092_02190).
8) L-Histidinol phosphate <=> L-Histidinol. L-Histidinol phosphate + H2O <=> L-Histidinol + Orthophosphate (R03013, EC 3.1.3.15). Catalysed by histidinol-phosphatase (PHP family): P0092_13085.
9) L-Histidinol <=> L-Histidinal. L-Histidinol + NAD+ <=> L-Histidinal + NADH + H+ (R03012, EC 1.1.1.23). Catalysed by histidinol dehydrogenase: hisD (P0092_02185).
10) L-Histidinal <=> L-Histidine. L-Histidinal + H2O + NAD+ <=> L-Histidine + NADH + H+ (R01163, EC 1.1.1.23). Catalysed by histidinol dehydrogenase: hisD.

[Reaction sequence 3]
1) L-Aspartate <=> 4-Phospho-L-aspartate. ATP + L-Aspartate <=> ADP + 4-Phospho-L-aspartate (R00480, EC 2.7.2.4). Catalysed by aspartate kinase: P0092_07995.
2) 4-Phospho-L-aspartate <=> L-Aspartate 4-semialdehyde. L-Aspartate 4-semialdehyde + Orthophosphate + NADP+ <=> 4-Phospho-L-aspartate + NADPH + H+ (R02291, EC 1.2.1.11). Catalysed by aspartate-semialdehyde dehydrogenase: asd (P0092_03605).
3) L-Aspartate 4-semialdehyde <=> (2S,4S)-4-Hydroxy-2,3,4,5-tetrahydrodipicolinate. L-Aspartate 4-semialdehyde + Pyruvate <=> (2S,4S)-4-Hydroxy-2,3,4,5-tetrahydrodipicolinate + H2O (R10147, EC 4.3.3.7). Catalysed by 4-hydroxy-tetrahydrodipicolinate synthase: dapA (P0092_07985).
4) (2S,4S)-4-Hydroxy-2,3,4,5-tetrahydrodipicolinate <=> 2,3,4,5-Tetrahydrodipicolinate. 2,3,4,5-Tetrahydrodipicolinate + NAD+ + H2O <=> (2S,4S)-4-Hydroxy-2,3,4,5-tetrahydrodipicolinate + NADH + H+ (R04198, EC 1.17.1.8). Catalysed by 4-hydroxy-tetrahydrodipicolinate reductase: dapB (P0092_07925), dapB (P0092_07980). Alternatively: 2,3,4,5-Tetrahydrodipicolinate + NADP+ + H2O <=> (2S,4S)-4-Hydroxy-2,3,4,5-tetrahydrodipicolinate + NADPH + H+ (R04199, EC 1.17.1.8). Catalysed by 4-hydroxy-tetrahydrodipicolinate reductase: dapB.
5) 2,3,4,5-Tetrahydrodipicolinate <=> LL-2,6-Diaminoheptanedioate. LL-2,6-Diaminoheptanedioate + 2-Oxoglutarate <=> 2,3,4,5-Tetrahydrodipicolinate + L-Glutamate + H2O (R07613, EC 2.6.1.83). Catalysed by LL-diaminopimelate aminotransferase: P0092_04795.
6) LL-2,6-Diaminoheptanedioate <=> meso-2,6-Diaminoheptanedioate (R02735, EC 5.1.1.7). Catalysed by diaminopimelate epimerase: dapF (P0092_04790).
7) meso-2,6-Diaminoheptanedioate <=> L-Lysine. meso-2,6-Diaminoheptanedioate <=> L-Lysine + CO2 (R00451, EC 4.1.1.20). Catalysed by diaminopimelate decarboxylase: lysA (P0092_04005), P0092_04120, P0092_11605.

[Reaction sequence 4]
1) Phosphoenolpyruvate + D-Erythrose 4-phosphate <=> 2-Dehydro-3-deoxy-D-arabino-heptonate 7-phosphate. Phosphoenolpyruvate + D-Erythrose 4-phosphate + H2O <=> 2-Dehydro-3-deoxy-D-arabino-heptonate 7-phosphate + Orthophosphate (R01826, EC 2.5.1.54). Catalysed by 3-deoxy-7-phosphoheptulonate synthase: aroF (P0092_13915), aroF (P0092_19555).
2) 2-Dehydro-3-deoxy-D-arabino-heptonate 7-phosphate <=> 3-Dehydroquinate. 2-Dehydro-3-deoxy-D-arabino-heptonate 7-phosphate <=> 3-Dehydroquinate + Orthophosphate (R03083, EC 4.2.3.4). Catalysed by 3-dehydroquinate synthase: aroB (P0092_12620), aroB (P0092_18720).
3) 3-Dehydroquinate <=> 3-Dehydroshikimate. 3-Dehydroquinate <=> 3-Dehydroshikimate + H2O (R03084, EC 4.2.1.10). Catalysed by 3-dehydroquinate dehydratase II: aroQ (P0092_13070), P0092_17345.
4) 3-Dehydroshikimate <=> Shikimate. Shikimate + NADP+ <=> 3-Dehydroshikimate + NADPH + H+ (R02413, EC 1.1.1.25). Catalysed by shikimate dehydrogenase: aroE (P0092_10080).
5) Shikimate <=> Shikimate 3-phosphate. ATP + Shikimate <=> ADP + Shikimate 3-phosphate (R02412, EC 2.7.1.71). Catalysed by shikimate kinase: P0092_02135, P0092_04695.
6) Shikimate 3-phosphate <=> 5-O-(1-Carboxyvinyl)-3-phosphoshikimate. Phosphoenolpyruvate + Shikimate 3-phosphate <=> Orthophosphate + 5-O-(1-Carboxyvinyl)-3-phosphoshikimate (R03460, EC 2.5.1.19). Catalysed by 3-phosphoshikimate 1-carboxyvinyltransferase: aroA (P0092_04685).
7) 5-O-(1-Carboxyvinyl)-3-phosphoshikimate <=> Chorismate. 5-O-(1-Carboxyvinyl)-3-phosphoshikimate <=> Chorismate + Orthophosphate (R01714, EC 4.2.3.5). Catalysed by chorismate synthase: aroC (P0092_04690).

[Reaction sequence 5]
1) Chorismate <=> Anthranilate. Chorismate + Ammonia <=> Anthranilate + Pyruvate + H2O (R00985, EC 4.1.3.27). Catalysed by anthranilate synthase component I: trpE (P0092_20755); anthranilate synthase component II: P0092_20760. Alternatively: Chorismate + L-Glutamine <=> Anthranilate + Pyruvate + L-Glutamate (R00986, EC 4.1.3.27). Catalysed by anthranilate synthase component I: trpE; anthranilate synthase component II: P0092_20760.
2) Anthranilate <=> N-(5-Phospho-D-ribosyl)anthranilate. N-(5-Phospho-D-ribosyl)anthranilate + Diphosphate <=> Anthranilate + 5-Phospho-alpha-D-ribose 1-diphosphate (R01073, EC 2.4.2.18). Catalysed by anthranilate phosphoribosyltransferase: trpD (P0092_20765).
3) N-(5-Phospho-D-ribosyl)anthranilate <=> 1-(2-Carboxyphenylamino)-1-deoxy-D-ribulose 5-phosphate (R03509, EC 5.3.1.24). Catalysed by phosphoribosylanthranilate isomerase: P0092_20775.
4) 1-(2-Carboxyphenylamino)-1-deoxy-D-ribulose 5-phosphate <=> Indoleglycerol phosphate. 1-(2-Carboxyphenylamino)-1-deoxy-D-ribulose 5-phosphate <=> Indoleglycerol phosphate + CO2 + H2O (R03508, EC 4.1.1.48). Catalysed by indole-3-glycerol phosphate synthase: trpC (P0092_20770).
5) Indoleglycerol phosphate <=> L-Tryptophan. L-Serine + Indoleglycerol phosphate <=> L-Tryptophan + D-Glyceraldehyde 3-phosphate + H2O (R02722, EC 4.2.1.20). Catalysed by tryptophan synthase alpha chain: trpA (P0092_08380), trpA (P0092_17360), trpA (P0092_20785); tryptophan synthase beta chain: trpB (P0092_20780); tryptophan synthase beta chain: P0092_04510.

[Reaction sequence 6]
1) 3-Methyl-2-oxobutanoic acid + Acetyl-CoA <=> alpha-Isopropylmalate. alpha-Isopropylmalate + CoA <=> Acetyl-CoA + 3-Methyl-2-oxobutanoic acid + H2O (R01213, EC 2.3.3.13). Catalysed by 2-isopropylmalate synthase: P0092_13640, cimA (P0092_21705), P0092_21710.
2) alpha-Isopropylmalate <=> (2R,3S)-3-Isopropylmalate. alpha-Isopropylmalate <=> 2-Isopropylmaleate + H2O (R03968, EC 4.2.1.33). Catalysed by 3-isopropylmalate/(R)-2-methylmalate dehydratase large subunit: leuC (P0092_00600); 3-isopropylmalate/(R)-2-methylmalate dehydratase small subunit: leuD (P0092_00605). Then: (2R,3S)-3-Isopropylmalate <=> 2-Isopropylmaleate + H2O (R04001, EC 4.2.1.33). Catalysed by 3-isopropylmalate/(R)-2-methylmalate dehydratase large subunit: leuC; 3-isopropylmalate/(R)-2-methylmalate dehydratase small subunit: leuD.
3) (2R,3S)-3-Isopropylmalate => 4-Methyl-2-oxopentanoate. (2R,3S)-3-Isopropylmalate + NAD+ <=> (2S)-2-Isopropyl-3-oxosuccinate + NADH + H+ (R04426, EC 1.1.1.85). Catalysed by 3-isopropylmalate dehydrogenase: leuB (P0092_00610). Then: 4-Methyl-2-oxopentanoate + CO2 <=> (2S)-2-Isopropyl-3-oxosuccinate (R01652). Non-enzymatic.

[Reaction sequence 7]
1) L-Serine <=> O-Acetyl-L-serine. L-Serine + Acetyl-CoA <=> O-Acetyl-L-serine + CoA (R00586, EC 2.3.1.30). Catalysed by serine O-acetyltransferase: cysE (P0092_20960).
2) O-Acetyl-L-serine + Hydrogen sulfide <=> L-Cysteine. O-Acetyl-L-serine + Hydrogen sulfide <=> L-Cysteine + Acetate (R00897, EC 2.5.1.47). Catalysed by cysteine synthase: P0092_10350, cysK (P0092_20615).

[Reaction sequence 8 (genes listed for only part of it)]
1) GTP <=> 2,5-Diamino-6-(5-phospho-D-ribosylamino)pyrimidin-4(3H)-one. GTP + 4 H2O <=> Formate + 2,5-Diamino-6-(5-phospho-D-ribosylamino)pyrimidin-4(3H)-one + 2 Orthophosphate (R00425, EC 3.5.4.25). Catalysed by 3,4-dihydroxy 2-butanone 4-phosphate synthase / GTP cyclohydrolase II: P0092_13580.
2) 2,5-Diamino-6-(5-phospho-D-ribosylamino)pyrimidin-4(3H)-one <=> 5-Amino-6-(5'-phosphoribosylamino)uracil. 2,5-Diamino-6-(5-phospho-D-ribosylamino)pyrimidin-4(3H)-one + H2O <=> 5-Amino-6-(5'-phosphoribosylamino)uracil + Ammonia (R03459, EC 3.5.4.26). Catalysed by diaminohydroxyphosphoribosylaminopyrimidine deaminase / 5-amino-6-(5-phosphoribosylamino)uracil reductase: ribD (P0092_13590).
3) 5-Amino-6-(5'-phosphoribosylamino)uracil <=> 5-Amino-6-(5'-phospho-D-ribitylamino)uracil. 5-Amino-6-(5'-phospho-D-ribitylamino)uracil + NADP+ <=> 5-Amino-6-(5'-phosphoribosylamino)uracil + NADPH + H+ (R03458, EC 1.1.1.193). Catalysed by diaminohydroxyphosphoribosylaminopyrimidine deaminase / 5-amino-6-(5-phosphoribosylamino)uracil reductase: ribD.
4) 5-Amino-6-(5'-phospho-D-ribitylamino)uracil <=> 5-Amino-6-(1-D-ribitylamino)uracil. Reaction R07280. No gene is listed for this step.
5) New starting compound: D-Ribulose 5-phosphate <=> L-3,4-Dihydroxybutan-2-one 4-phosphate. D-Ribulose 5-phosphate <=> L-3,4-Dihydroxybutan-2-one 4-phosphate + Formate (R07281, EC 4.1.99.12). Catalysed by 3,4-dihydroxy 2-butanone 4-phosphate synthase: ribB (P0092_07165); 3,4-dihydroxy 2-butanone 4-phosphate synthase / GTP cyclohydrolase II: P0092_13580.
6) 5-Amino-6-(1-D-ribitylamino)uracil + L-3,4-Dihydroxybutan-2-one 4-phosphate <=> 6,7-Dimethyl-8-(D-ribityl)lumazine. 5-Amino-6-(1-D-ribitylamino)uracil + L-3,4-Dihydroxybutan-2-one 4-phosphate <=> 6,7-Dimethyl-8-(D-ribityl)lumazine + 2 H2O + Orthophosphate (R04457, EC 2.5.1.78). Catalysed by 6,7-dimethyl-8-ribityllumazine synthase: ribE (P0092_13575).
7) 6,7-Dimethyl-8-(D-ribityl)lumazine <=> Riboflavin. 2 6,7-Dimethyl-8-(D-ribityl)lumazine <=> Riboflavin + 5-Amino-6-(1-D-ribitylamino)uracil (R00066, EC 2.5.1.9). Catalysed by riboflavin synthase: P0092_13585.
8) Riboflavin <=> FMN. ATP + Riboflavin <=> ADP + FMN (R00549, EC 2.7.1.26). Catalysed by riboflavin kinase / FMN adenylyltransferase: P0092_07605.
9) FMN <=> FAD. ATP + FMN <=> Diphosphate + FAD (R00161, EC 2.7.7.2). Catalysed by riboflavin kinase / FMN adenylyltransferase: P0092_07605.

[Reaction sequence 9 (genes listed for only part of it)]
1) D-Glyceraldehyde 3-phosphate + Pyruvate <=> 1-Deoxy-D-xylulose 5-phosphate. Pyruvate + D-Glyceraldehyde 3-phosphate <=> 1-Deoxy-D-xylulose 5-phosphate + CO2 (R05636, EC 2.2.1.7). Catalysed by 1-deoxy-D-xylulose-5-phosphate synthase: dxs (P0092_12950).
2) 1-Deoxy-D-xylulose 5-phosphate <=> 2-C-Methyl-D-erythritol 4-phosphate. 2-C-Methyl-D-erythritol 4-phosphate + NADP+ <=> 1-Deoxy-D-xylulose 5-phosphate + NADPH + H+ (R05688, EC 1.1.1.267). Catalysed by 1-deoxy-D-xylulose-5-phosphate reductoisomerase: P0092_07545.
3) 2-C-Methyl-D-erythritol 4-phosphate <=> 4-(Cytidine 5'-diphospho)-2-C-methyl-D-erythritol. 2-C-Methyl-D-erythritol 4-phosphate + CTP <=> 4-(Cytidine 5'-diphospho)-2-C-methyl-D-erythritol + Diphosphate (R05633, EC 2.7.7.60). Catalysed by 2-C-methyl-D-erythritol 4-phosphate cytidylyltransferase: ispD (P0092_01975).
4) 4-(Cytidine 5'-diphospho)-2-C-methyl-D-erythritol <=> 2-Phospho-4-(cytidine 5'-diphospho)-2-C-methyl-D-erythritol. 4-(Cytidine 5'-diphospho)-2-C-methyl-D-erythritol + ATP <=> 2-Phospho-4-(cytidine 5'-diphospho)-2-C-methyl-D-erythritol + ADP (R05634, EC 2.7.1.148). Catalysed by 4-diphosphocytidyl-2-C-methyl-D-erythritol kinase: ispE (P0092_00125).
5) 2-Phospho-4-(cytidine 5'-diphospho)-2-C-methyl-D-erythritol <=> 2-C-Methyl-D-erythritol 2,4-cyclodiphosphate. 2-Phospho-4-(cytidine 5'-diphospho)-2-C-methyl-D-erythritol <=> 2-C-Methyl-D-erythritol 2,4-cyclodiphosphate + CMP (R05637, EC 4.6.1.12). Catalysed by 2-C-methyl-D-erythritol 2,4-cyclodiphosphate synthase: ispF (P0092_01990).
6) 2-C-Methyl-D-erythritol 2,4-cyclodiphosphate <=> 1-Hydroxy-2-methyl-2-butenyl 4-diphosphate. 2-C-Methyl-D-erythritol 2,4-cyclodiphosphate + 2 Reduced ferredoxin <=> 1-Hydroxy-2-methyl-2-butenyl 4-diphosphate + H2O + 2 Oxidized ferredoxin (R08689, EC 1.17.7.1). Catalysed by (E)-4-hydroxy-3-methylbut-2-enyl-diphosphate synthase: ispG (P0092_07555). Alternatively: 1-Hydroxy-2-methyl-2-butenyl 4-diphosphate + H2O + Oxidized flavodoxin <=> 2-C-Methyl-D-erythritol 2,4-cyclodiphosphate + Reduced flavodoxin (R10859, EC 1.17.7.3). Catalysed by (E)-4-hydroxy-3-methylbut-2-enyl-diphosphate synthase: ispG.
7) 1-Hydroxy-2-methyl-2-butenyl 4-diphosphate <=> Isopentenyl diphosphate. 1-Hydroxy-2-methyl-2-butenyl 4-diphosphate + 2 Reduced ferredoxin + 2 H+ <=> Isopentenyl diphosphate + 2 Oxidized ferredoxin + H2O (R05884, EC 1.17.7.4). Catalysed by 4-hydroxy-3-methylbut-2-en-1-yl diphosphate reductase: P0092_12045.
8) Isopentenyl diphosphate <=> Dimethylallyl diphosphate. Reaction R01123. No gene is listed for this step.

[Reaction sequence 10 (genes listed for only part of it)]
1) L-Glutamate <=> L-Glutamyl-tRNA(Glu). tRNA(Glu) + L-Glutamate + ATP <=> L-Glutamyl-tRNA(Glu) + Diphosphate + AMP (R05578, EC 6.1.1.17). Catalysed by glutamyl-tRNA synthetase: gltX (P0092_14270).
2) L-Glutamyl-tRNA(Glu) <=> (S)-4-Amino-5-oxopentanoate. L-Glutamyl-tRNA(Glu) + NADPH + H+ <=> (S)-4-Amino-5-oxopentanoate + tRNA(Glu) + NADP+ (R04109, EC 1.2.1.70). Catalysed by glutamyl-tRNA reductase: hemA (P0092_05480).
3) (S)-4-Amino-5-oxopentanoate <=> 5-Aminolevulinate. 5-Aminolevulinate <=> (S)-4-Amino-5-oxopentanoate (R02272, EC 5.4.3.8). Catalysed by glutamate-1-semialdehyde 2,1-aminomutase: hemL (P0092_05510), P0092_20245, P0092_20250.
4) 5-Aminolevulinate <=> Porphobilinogen. 2 5-Aminolevulinate <=> Porphobilinogen + 2 H2O (R00036, EC 4.2.1.24). Catalysed by porphobilinogen synthase: hemB (P0092_05505).
5) Porphobilinogen <=> Hydroxymethylbilane. 4 Porphobilinogen + H2O <=> Hydroxymethylbilane + 4 Ammonia (R00084, EC 2.5.1.61). Catalysed by hydroxymethylbilane synthase: hemC (P0092_05495).
6) Hydroxymethylbilane <=> Uroporphyrinogen III. Hydroxymethylbilane <=> Uroporphyrinogen III + H2O (R03165, EC 4.2.1.75). Catalysed by uroporphyrinogen III methyltransferase / synthase: cobA (P0092_05500).
7) Uroporphyrinogen III <=> Coproporphyrinogen III. Reaction R03197. No gene is listed for this step.
8) Coproporphyrinogen III <=> Protoporphyrinogen IX. Reaction R03220 or R06895. No gene is listed for this step.
9) Protoporphyrinogen IX => Protoporphyrin. Reaction R03222 or R09489 or R12605. No gene is listed for this step.
10) Protoporphyrin <=> Heme. Reaction R00310. No gene is listed for this step.

[Reaction sequence 11 (genes listed for only part of it)]
1) L-Aspartate <=> 4-Phospho-L-aspartate. Reaction R00480 (P0092_07995), as in step 1 of reaction sequence 3.
2) 4-Phospho-L-aspartate <=> L-Aspartate 4-semialdehyde. Reaction R02291 (asd), as in step 2 of reaction sequence 3.
3) L-Aspartate 4-semialdehyde <=> L-Homoserine. L-Homoserine + NAD+ <=> L-Aspartate 4-semialdehyde + NADH + H+ (R01773, EC 1.1.1.3). Catalysed by homoserine dehydrogenase: P0092_06900. Alternatively: L-Homoserine + NADP+ <=> L-Aspartate 4-semialdehyde + NADPH + H+ (R01775, EC 1.1.1.3). Catalysed by homoserine dehydrogenase: P0092_06900.
4) L-Homoserine <=> O-Phospho-L-homoserine. Reaction R01771. No gene is listed for this step.
5) O-Phospho-L-homoserine <=> L-Threonine. O-Phospho-L-homoserine + H2O <=> L-Threonine + Orthophosphate (R01466, EC 4.2.3.1). Catalysed by threonine synthase: thrC (P0092_06890).

[Reaction sequence 12 (genes listed for only part of it)]
1) Ammonia <=> L-Glutamine. ATP + L-Glutamate + Ammonia <=> ADP + Orthophosphate + L-Glutamine (R00253, EC 6.3.1.2). Catalysed by glutamine synthetase: P0092_04590, P0092_04635, P0092_08490.
2) L-Glutamine <=> Carbamoyl phosphate. 2 ATP + L-Glutamine + HCO3- + H2O <=> 2 ADP + Orthophosphate + L-Glutamate + Carbamoyl phosphate (R00575, EC 6.3.5.5). Catalysed by carbamoyl-phosphate synthase large subunit: carB (P0092_09815), carB (P0092_19795); carbamoyl-phosphate synthase small subunit: P0092_09810, carA (P0092_19790).
3) Carbamoyl phosphate <=> L-Citrulline. Carbamoyl phosphate + L-Ornithine <=> Orthophosphate + L-Citrulline (R01398, EC 2.1.3.3). Catalysed by ornithine carbamoyltransferase: argF (P0092_19800).
4) L-Citrulline <=> N-(L-Arginino)succinate. ATP + L-Citrulline + L-Aspartate <=> AMP + Diphosphate + N-(L-Arginino)succinate (R01954, EC 6.3.4.5). Catalysed by argininosuccinate synthase: P0092_06090.
5) N-(L-Arginino)succinate <=> L-Arginine. N-(L-Arginino)succinate <=> Fumarate + L-Arginine (R01086, EC 4.3.2.1). Catalysed by argininosuccinate lyase: argH (P0092_06085).
6) L-Arginine <=> CO2 + Ammonia. Reaction R13308. No gene is listed for this step.

[Reaction sequence 13 (genes listed for only part of it)]
1) L-Valine <=> 3-Methyl-2-oxobutanoic acid. Reaction R01214 (P0092_12455, P0092_12805), as in step 5 of reaction sequence 1.
2) 3-Methyl-2-oxobutanoic acid <=> 2-Dehydropantoate. 5,10-Methylenetetrahydrofolate + 3-Methyl-2-oxobutanoic acid + H2O <=> Tetrahydrofolate + 2-Dehydropantoate (R01226, EC 2.1.2.11). Catalysed by 3-methyl-2-oxobutanoate hydroxymethyltransferase: panB (P0092_12380).
3) 2-Dehydropantoate <=> (R)-Pantoate. Reaction R02472. No gene is listed for this step.
4) New starting compound: L-Aspartate <=> beta-Alanine. L-Aspartate <=> beta-Alanine + CO2 (R00489, EC 4.1.1.11). Catalysed by aspartate 1-decarboxylase: P0092_12370.
5) (R)-Pantoate + beta-Alanine <=> Pantothenate. ATP + (R)-Pantoate + beta-Alanine <=> AMP + Diphosphate + Pantothenate (R02473, EC 6.3.2.1). Catalysed by pantoate--beta-alanine ligase: panC (P0092_12375).

[Reaction sequence 14]
1) Chorismate <=> Prephenate (R01715, EC 5.4.99.5). Catalysed by chorismate mutase: aroH (P0092_12055); chorismate mutase: P0092_06895.
2) Prephenate <=> Phenylpyruvate. Prephenate <=> Phenylpyruvate + H2O + CO2 (R01373, EC 4.2.1.51). Catalysed by prephenate dehydratase: pheA (P0092_00360).
3) Phenylpyruvate <=> L-Phenylalanine. L-Phenylalanine + 2-Oxoglutarate <=> Phenylpyruvate + L-Glutamate (R00694, EC 2.6.1.1, 2.6.1.9). Catalysed by histidinol-phosphate aminotransferase: hisC; aspartate aminotransferase: P0092_13325.

[Reaction sequence 15]
1) Dimethylallyl diphosphate + Isopentenyl diphosphate <=> Geranyl diphosphate. Dimethylallyl diphosphate + Isopentenyl diphosphate <=> Diphosphate + Geranyl diphosphate (R01658, EC 2.5.1.1). Catalysed by geranylgeranyl diphosphate synthase, type I: P0092_17700; geranylgeranyl diphosphate synthase, type II: P0092_12960.
2) Geranyl diphosphate + Isopentenyl diphosphate <=> trans,trans-Farnesyl diphosphate. Geranyl diphosphate + Isopentenyl diphosphate <=> Diphosphate + trans,trans-Farnesyl diphosphate (R02003, EC 2.5.1.10). Catalysed by geranylgeranyl diphosphate synthase, type I: P0092_17700; geranylgeranyl diphosphate synthase, type II: P0092_12960.
3) trans,trans-Farnesyl diphosphate + Isopentenyl diphosphate <=> Geranylgeranyl diphosphate. trans,trans-Farnesyl diphosphate + Isopentenyl diphosphate <=> Diphosphate + Geranylgeranyl diphosphate (R02061, EC 2.5.1.29). Catalysed by geranylgeranyl diphosphate synthase, type I: P0092_17700; geranylgeranyl diphosphate synthase, type II: P0092_12960.

[Reaction sequence 16 (genes listed for only part of it)]
1) D-Glucose 1-phosphate <=> ADP-glucose. ATP + D-Glucose 1-phosphate <=> Diphosphate + ADP-glucose (R00948, EC 2.7.7.27). Catalysed by glucose-1-phosphate adenylyltransferase: glgD (P0092_21440), P0092_21445.
2) ADP-glucose <=> Amylose. ADP-glucose + Amylose <=> ADP + Amylose (R02421, EC 2.4.1.21). Catalysed by starch synthase: glgA (P0092_05835), P0092_12860.
3) Amylose <=> Starch (R02110, EC 2.4.1.18). Catalysed by 1,4-alpha-glucan branching enzyme: glgB (P0092_00300).
4) Starch <=> Maltodextrin. Reaction R11261. No gene is listed for this step.
5) Maltodextrin <=> 1-alpha-D-[(1->4)-alpha-D-Glucosyl](n-1)-alpha-D-glucopyranoside. Reaction R01824. No gene is listed for this step.
6) 1-alpha-D-[(1->4)-alpha-D-Glucosyl](n-1)-alpha-D-glucopyranoside <=> alpha,alpha-Trehalose. Reaction R11256. No gene is listed for this step.

[Reaction sequence 17 (genes listed for only part of it)]
1) D-Glucose 1-phosphate <=> dTDP-glucose. dTTP + D-Glucose 1-phosphate <=> Diphosphate + dTDP-glucose (R02328, EC 2.7.7.24). Catalysed by glucose-1-phosphate thymidylyltransferase: rfbA (P0092_17225).
2) dTDP-glucose <=> dTDP-4-oxo-6-deoxy-D-glucose. dTDP-glucose <=> dTDP-4-oxo-6-deoxy-D-glucose + H2O (R06513, EC 4.2.1.46). Catalysed by dTDP-glucose 4,6-dehydratase: rfbB (P0092_17220).
3) dTDP-4-oxo-6-deoxy-D-glucose <=> dTDP-4-dehydro-beta-L-rhamnose. Reaction R06514. No gene is listed for this step.
4) dTDP-4-dehydro-beta-L-rhamnose <=> dTDP-L-rhamnose. Reaction R02777. No gene is listed for this step.

[Further reactions]
- 2,3-Dimethyl-5-phytylquinol <=> gamma-Tocopherol (R07502, EC 5.5.1.24). Catalysed by tocopherol cyclase: P0092_13525.
- 2-Methyl-6-phytylquinol <=> delta-Tocopherol (R07503, EC 5.5.1.24). Catalysed by tocopherol cyclase: P0092_13525.
- 6-Geranylgeranyl-2,3-dimethylbenzene-1,4-diol <=> gamma-Tocotrienol. gamma-Tocotrienol <=> 6-Geranylgeranyl-2,3-dimethylbenzene-1,4-diol (R10624, EC 5.5.1.24). Catalysed by tocopherol cyclase: P0092_13525.
- 6-Geranylgeranyl-2-methylbenzene-1,4-diol <=> delta-Tocotrienol. delta-Tocotrienol <=> 6-Geranylgeranyl-2-methylbenzene-1,4-diol (R10623, EC 5.5.1.24). Catalysed by tocopherol cyclase: P0092_13525.
- 2-Phosphoglycolate <=> Glycolate. 2-Phosphoglycolate + H2O <=> Glycolate + Orthophosphate (R01334, EC 3.1.3.18). Catalysed by phosphoglycolate phosphatase: P0092_14055.
- Glyoxylate + L-Glutamate <=> 2-Oxoglutarate + Glycine. Glycine + 2-Oxoglutarate <=> Glyoxylate + L-Glutamate (R00372, EC 2.6.1.-). Catalysed by 2-aminoadipate transaminase: P0092_12790.
- Glycine <=> L-Serine. 5,10-Methylenetetrahydrofolate + Glycine + H2O <=> Tetrahydrofolate + L-Serine (R00945, EC 2.1.2.1). Catalysed by glycine hydroxymethyltransferase: P0092_11770.
- Hydroxypyruvate <=> D-Glycerate. D-Glycerate + NAD+ <=> Hydroxypyruvate + NADH + H+ (R01388, EC 1.1.1.29). Catalysed by glycerate dehydrogenase: P0092_21615.
- alpha-D-Sedoheptulopyranose 7-phosphate <=> 2-epi-5-epi-Valiolone. alpha-D-Sedoheptulopyranose 7-phosphate <=> 2-epi-5-epi-Valiolone + Orthophosphate (R10937, EC 4.2.3.152). Catalysed by 2-epi-5-epi-valiolone synthase: P0092_07155.
- 4-Hydroxybenzoate + all-trans-Polyprenyl diphosphate <=> 4-Hydroxy-3-polyprenylbenzoate. all-trans-Polyprenyl diphosphate + 4-Hydroxybenzoate <=> 4-Hydroxy-3-polyprenylbenzoate + Diphosphate (R05000, EC 2.5.1.39). Catalysed by 4-hydroxybenzoate polyprenyltransferase: ubiA (P0092_04530).
- 4-Hydroxy-3-polyprenylbenzoate <=> 2-Polyprenylphenol. 2-Polyprenylphenol + CO2 <=> 4-Hydroxy-3-polyprenylbenzoate (R04985, EC 4.1.1.98). Catalysed by 4-hydroxy-3-polyprenylbenzoate decarboxylase: P0092_04525.
- D-Fructose 6-phosphate <=> D-Mannose 6-phosphate. D-Mannose 6-phosphate <=> D-Fructose 6-phosphate (R00772, EC 5.3.1.8). Catalysed by mannose-6-phosphate isomerase: P0092_16565.
- D-Mannose 6-phosphate <=> D-Mannose 1-phosphate (R01818, EC 5.4.2.8). Catalysed by mannose-1-phosphate guanylyltransferase / phosphomannomutase: P0092_02015, P0092_13150.
- D-Mannose 1-phosphate <=> GDP-mannose. GTP + D-Mannose 1-phosphate <=> Diphosphate + GDP-mannose (R00885, EC 2.7.7.13). Catalysed by mannose-1-phosphate guanylyltransferase: P0092_21805; mannose-1-phosphate guanylyltransferase / phosphomannomutase: P0092_02015, P0092_13150.
- Uroporphyrinogen III <=> Precorrin 2. 2 S-Adenosyl-L-methionine + Uroporphyrinogen III <=> 2 S-Adenosyl-L-homocysteine + Precorrin 2 (R03194, EC 2.1.1.107). Catalysed by uroporphyrinogen III methyltransferase / synthase: cobA.
- Anthraniloyl-CoA <=> 2-Methylquinolin-4-ol. Anthraniloyl-CoA + 2 Malonyl-CoA <=> 2-Methylquinolin-4-ol + 3 CO2 + 3 CoA (R12049, EC 2.3.1.-). Catalysed by acyl carrier protein: P0092_03265, P0092_03820, P0092_04080, P0092_05340, acpP (P0092_10190), P0092_17120, P0092_17285, P0092_17310, P0092_18445, P0092_20190.
- Indoleglycerol phosphate <=> Indole. Indoleglycerol phosphate <=> Indole + D-Glyceraldehyde 3-phosphate (R02340, EC 4.2.1.20). Catalysed by tryptophan synthase alpha chain: trpA; tryptophan synthase beta chain: trpB; tryptophan synthase beta chain: P0092_04510.
- L-Methionine <=> S-Adenosyl-L-methionine. Orthophosphate + Diphosphate + S-Adenosyl-L-methionine <=> ATP + L-Methionine + H2O (R00177, EC 2.5.1.6). Catalysed by S-adenosylmethionine synthetase: metK (P0092_00405).
- Acetyl-CoA + Oxaloacetate <=> Citrate. Citrate + CoA <=> Acetyl-CoA + H2O + Oxaloacetate (R00351, EC 2.3.3.3, 2.3.3.5). Catalysed by 2-methylcitrate synthase: P0092_03855; citrate (Re)-synthase: P0092_00635, P0092_14480.
- Citrate <=> cis-Aconitate. Citrate <=> cis-Aconitate + H2O (R01325, EC 4.2.1.3). Catalysed by aconitate hydratase A / 2-methylisocitrate dehydratase: P0092_14475.
- cis-Aconitate <=> Isocitrate. Isocitrate <=> cis-Aconitate + H2O (R01900, EC 4.2.1.3). Catalysed by aconitate hydratase A / 2-methylisocitrate dehydratase: P0092_14475.
- L-Arogenate <=> L-Phenylalanine. L-Arogenate <=> L-Phenylalanine + H2O + CO2 (R00691, EC 4.2.1.51). Catalysed by prephenate dehydratase: pheA.

This pathway is Biosynthesis of secondary metabolites - Ruminiclostridium papyrosolvens.
KEGG pathway rpay01110
Class: Pathway map
